One subsystem of Path2Models BMID000000142695, a genome-scale metabolic model of Ruminococcus champanellensis (strain DSM 18848 / JCM 17042 / 18P13): 4 reactions and 3 genes.
The model assigns no subsystems; reactions are grouped by the KEGG pathway of their KEGG reaction, so a group may be only a fragment of its pathway. Arrows are two-way because the pipeline did not curate directions.

reaction | equation | compartment | EC | gene rule | PMID
5,6-Dihydrouracil amidohydrolase | H2O + 5,6-dihydrouracil <=> H(+) + N-carbamoyl-beta-alaninate | intracellular | 3.5.2.2 | hydA | -
S-adenosylmethioninamine:spermidine 3-aminopropyltransferase | H(+) + 5'-S-methyl-5'-thioadenosine + spermine(4+) <=> spermidine(3+) + S-adenosylmethioninaminium | intracellular | 2.5.1.16, 2.5.1.22 | speE | -
beta-alanine:2-oxoglutarate aminotransferase | 3-oxopropanoate + L-glutamate <=> beta-alanine zwitterion + 2-oxoglutarate | intracellular | 2.6.1.19, 2.6.1.55 | RUM_RS00225 | -
L-Alanine:3-oxopropanoate aminotransferase | 3-oxopropanoate + L-alanine zwitterion <=> beta-alanine zwitterion + pyruvate | intracellular | 2.6.1.18 | RUM_RS00225 | -

Subsystem: beta-Alanine metabolism